Cofactor and Prosthetic Group Biosynthesis in Lactiplantibacillus plantarum WCFS1
Subsystem of CA2 (SystemsBioinformatics/pub-data), a genome-scale metabolic model of Lactiplantibacillus plantarum WCFS1. It holds 99 reactions and 73 genes.
The model file names no subsystems; reactions are grouped by the subsystem or pathway that their identifiers have in BiGG, VMH, KEGG or MetaCyc, so a group may be only a fragment of its pathway.

reaction | equation | compartment | EC | gene rule | PMID
R_ACPS1: Acyl-carrier protein synthase | CoA + Apoprotein -> H+ + Adenosine 3',5'-bisphosphate + Acyl carrier protein | cytosol | 2.7.8.7 | lp_0522 | -
R_ADCS: 4-amino-4-deoxychorismate synthase | L-Glutamine + Chorismate -> L-Glutamate + 4-amino-4-deoxychorismate | cytosol | 2.6.1.85 | lp_1653 | -
R_ADCL: 4-aminobenzoate synthase | 4-amino-4-deoxychorismate -> H+ + Pyruvate + 4-Aminobenzoate | cytosol | 4.1.3.38 | lp_1561 | -
R_DHPS2: Dihydropteroate synthase | 4-Aminobenzoate + 6-hydroxymethyl-dihydropterin pyrophosphate -> Diphosphate + Dihydropteroate | cytosol | 2.5.1.15 | lp_3294 | -
R_DHFS: Dihydrofolate synthase | ATP + L-Glutamate + Dihydropteroate -> ADP + Phosphate + H+ + 7,8-Dihydrofolate | cytosol | 6.3.2.17 | lp_2321 or lp_3296 | -
R_DHFR: Dihydrofolate reductase | H+ + NADPH + 7,8-Dihydrofolate <-> NADP+ + 5,6,7,8-Tetrahydrofolate | cytosol | 1.5.1.3 | lp_1869 or lp_2826 | -
R_DXPS: 1-deoxy-D-xylulose 5-phosphate synthase | H+ + Pyruvate + Glyceraldehyde 3-phosphate -> CO2 + 1-deoxy-D-xylulose 5-phosphate | cytosol | 2.2.1.7 | lp_2610 | -
R_DXPRIi: 1-deoxy-D-xylulose reductoisomerase | H+ + NADPH + 1-deoxy-D-xylulose 5-phosphate -> NADP+ + 2-C-methyl-D-erythritol 4-phosphate | cytosol | 1.1.1.267 | - | -
R_MEPCT: 2-C-methyl-D-erythritol 4-phosphate cytidylyltransferase | H+ + CTP + 2-C-methyl-D-erythritol 4-phosphate -> Diphosphate + 4-(cytidine 5'-diphospho)-2-C-methyl-D-erythritol | cytosol | 2.7.7.60 | lp_1816 | -
R_CDPMEK: 4-(cytidine 5'-diphospho)-2-C-methyl-D-erythritol kinase | ATP + 4-(cytidine 5'-diphospho)-2-C-methyl-D-erythritol -> ADP + H+ + 2-phospho-4-(cytidine 5'-diphospho)-2-C-methyl-D-erythritol | cytosol | 2.7.1.148 | lp_0460 | -
R_MECDPS: 2-C-methyl-D-erythritol 2,4-cyclodiphosphate synthase | 2-phospho-4-(cytidine 5'-diphospho)-2-C-methyl-D-erythritol -> CMP + 2-C-methyl-D-erythritol 2,4-cyclodiphosphate | cytosol | 4.6.1.12 | - | -
R_MECDPDH5: 2C-methyl-D-erythritol 2,4 cyclodiphosphate dehydratase | H+ + 2 Flavodoxin reduced + 2-C-methyl-D-erythritol 2,4-cyclodiphosphate -> H2O + 2 Flavodoxin semi oxidized + 1-hydroxy-2-methyl-2-(E)-butenyl 4-diphosphate | cytosol | - | lp_1477 | -
R_DMPPS: 1-hydroxy-2-methyl-2-(E)-butenyl 4-diphosphate reductase (dmpp) | H+ + NADH + 1-hydroxy-2-methyl-2-(E)-butenyl 4-diphosphate -> H2O + NAD+ + Dimethylallyl diphosphate | cytosol | 1.17.1.2 | lp_1882 | -
R_DMATT: Dimethylallyltranstransferase | Isopentenyl diphosphate + Dimethylallyl diphosphate -> Diphosphate + Geranyl diphosphate | cytosol | 2.5.1.1 | lp_1602 | -
R_GRTT: Geranyltranstransferase | Isopentenyl diphosphate + Geranyl diphosphate -> Diphosphate + Farnesyl diphosphate | cytosol | 2.5.1.10 | lp_1602 or lp_3263 | -
R_OCTDPS: Octaprenyl pyrophosphate synthase | Farnesyl diphosphate + 5 Isopentenyl diphosphate -> 5 Diphosphate + All-trans-Octaprenyl diphosphate | cytosol | 2.5.1.90 | - | -
R_DHNAOT: 1,4-dihydroxy-2-naphthoate octaprenyltransferase | 1,4-Dihydroxy-2-naphthoate + All-trans-Octaprenyl diphosphate -> H+ + Diphosphate + CO2 + 2-Demethylmenaquinone 8 | cytosol | - | lp_1135 | -
R_IPDDI: Isopentenyl-diphosphate D-isomerase | Isopentenyl diphosphate <-> Dimethylallyl diphosphate | cytosol | 5.3.3.2 | lp_1732 | -
R_IPDPS: 1-hydroxy-2-methyl-2-(E)-butenyl 4-diphosphate reductase (ipdp) | H+ + NADH + 1-hydroxy-2-methyl-2-(E)-butenyl 4-diphosphate -> H2O + NAD+ + Isopentenyl diphosphate | cytosol | 1.17.1.2 | lp_1882 | -
R_AMMQLT8: S-adenosylmethione:2-demthylmenaquinole methyltransferase (menaquinone 8) | S-Adenosyl-L-methionine + 2-Demethylmenaquinol 8 -> H+ + S-Adenosyl-L-homocysteine + Menaquinol 8 | cytosol | 2.1.1.163 | - | -
R_ASP1DC: Aspartate 1-decarboxylase | H+ + L-Aspartate -> CO2 + Beta-Alanine | cytosol | 4.1.1.15 | lp_0579 | -
R_PANTS: Pantothenate synthase | ATP + Beta-Alanine + (R)-Pantoate -> H+ + AMP + Diphosphate + (R)-Pantothenate | cytosol | 6.3.2.1 | - | -
R_PNTK: Pantothenate kinase | ATP + (R)-Pantothenate -> ADP + H+ + D-4'-Phosphopantothenate | cytosol | 2.7.1.33 | lp_0913 | -
R_PPNCL2: Phosphopantothenate-cysteine ligase | L-Cysteine + CTP + D-4'-Phosphopantothenate -> H+ + Diphosphate + CMP + N-((R)-4-Phosphopantothenoyl)-L-cysteine | cytosol | 6.3.2.5 | lp_1614 | -
R_PPCDC: Phosphopantothenoylcysteine decarboxylase | H+ + N-((R)-4-Phosphopantothenoyl)-L-cysteine -> CO2 + Pantetheine 4'-phosphate | cytosol | 4.1.1.36 | lp_1614 | -
R_PTPATi: Pantetheine-phosphate adenylyltransferase | ATP + H+ + Pantetheine 4'-phosphate -> Diphosphate + Dephospho-CoA | cytosol | 2.7.7.3 | lp_2133 | -
R_DPCOAK: Dephospho-CoA kinase | ATP + Dephospho-CoA -> ADP + H+ + CoA | cytosol | 2.7.1.24 | lp_1510 | -
R_BTS3r: Biotin synthase | Dethiobiotin + 2 Sulfur <-> Hydrogen sulfide + Biotin | cytosol | 2.8.1.6 | - | -
R_CPMPS: Cyclic pyranopterin monophosphate synthase | H2O + GTP -> Diphosphate + Cyclic pyranopterin monophosphate | cytosol | 4.1.99.18 | lp_1492 or (lp_1480 and lp_1492) | -
R_MPTS: Molybdopterin synthase | Cu2+ + Cyclic pyranopterin monophosphate + 2 MoaD Protein with thiocarboxylate -> 5 H+ + Molybdopterin + 2 MoaD Protein with carboxylate | cytosol | - | lp_1478 | -
R_MPTSS: Molybdopterin synthase sulfurylase | ATP + H+ + MoaD Protein with carboxylate -> Diphosphate + MoaD Protein with bound AMP | cytosol | - | - | -
R_MOADSUx: MoaD sulfuration (nadh, assumed) | NADH + IscS with bound sulfur + MoaD Protein with bound AMP -> NAD+ + AMP + IscS sulfur acceptor protein + MoaD Protein with thiocarboxylate | cytosol | - | lp_2180 or lp_2326 | -
R_ICYSDS: ISC Cysteine desulfuration | L-Cysteine + IscS sulfur acceptor protein -> L-Alanine + IscS with bound sulfur | cytosol | - | lp_2180 or lp_2326 | -
R_ALATA_L2: Alanine transaminase | L-Alanine + Pyridoxal 5'-phosphate -> Pyruvate + Pyridoxamine 5'-phosphate | cytosol | - | lp_2375 | -
R_PYAM5PO: Pyridoxamine 5'-phosphate oxidase | H2O + O2 + Pyridoxamine 5'-phosphate -> Hydrogen peroxide + Ammonium + Pyridoxal 5'-phosphate | cytosol | 1.4.3.5 | - | -
R_ALATA_D2: D-alanine transaminase | D-Alanine + Pyridoxal 5'-phosphate -> Pyruvate + Pyridoxamine 5'-phosphate | cytosol | - | lp_2375 | -
R_I2FE2SR: ISC [2Fe-2S] regeneration | [2Fe-1S] desulfurated iron-sulfur cluster + IscS with bound sulfur + IscU scaffold protein -> 4 H+ + IscS sulfur acceptor protein + IscU with bound [2Fe-2S] cluster | cytosol | - | lp_2180 or (lp_1471 and lp_2180) or (lp_1471 and lp_2326) | -
R_I2FE2SS2: ISC [2Fe-2S] Synthesis II | FADH2 + 2 Fe2+ + 2 IscS with bound sulfur + IscU with bound [2Fe-2S] cluster -> 6 H+ + FAD + 2 IscS sulfur acceptor protein + IscU with two bound [2Fe-2S] clusters | cytosol | - | lp_2180 or (lp_1471 and lp_2180) or (lp_1471 and lp_2326) | -
R_I4FE4SR: ISC [4Fe-4S] Reduction | 2 H+ + FADH2 + IscU with two bound [2Fe-2S] clusters -> FAD + IscU with bound [4Fe-4S] cluster | cytosol | - | lp_1471 or (lp_1471 and lp_2180) or (lp_1471 and lp_2326) | -
R_I4FE4ST: ISC [4Fe-4S] Transfer | 4 H+ + IscU with bound [4Fe-4S] cluster -> [4Fe-4S] iron-sulfur cluster + IscU scaffold protein | cytosol | - | lp_1471 or (lp_1471 and lp_2180) or (lp_1471 and lp_2326) | -
R_LIPOS: Lipoate synthase | H+ + NAD+ + 2 S-Adenosyl-L-methionine + [4Fe-4S] iron-sulfur cluster + Octanoate (protein bound) -> NADH + 2 5'-Deoxyadenosine + 2 L-Methionine + 2 Fe2+ + [2Fe-2S] iron-sulfur cluster + Lipoate (protein bound) | cytosol | - | - | -
R_BTS5: Biotin synthase | S-Adenosyl-L-methionine + Dethiobiotin + [2Fe-2S] iron-sulfur cluster -> H+ + 5'-Deoxyadenosine + L-Methionine + Biotin + [2Fe-1S] desulfurated iron-sulfur cluster | cytosol | - | - | -
R_S2FE2SR: SUF [2Fe-2S] regeneration | ATP + H2O + [2Fe-1S] desulfurated iron-sulfur cluster + SufBCD scaffold complex + SufSE with bound sulfur -> ADP + Phosphate + 5 H+ + SufBCD with bound [2Fe-2S] cluster + SufSE sulfur acceptor complex | cytosol | - | lp_1468 or (lp_1468 and lp_1470) or (lp_1468 and lp_1472) or (lp_1468 and lp_1470 and lp_1472) | -
R_S2FE2SS2: SUF [2Fe-2S] Synthesis II | ATP + H2O + FADH2 + 2 Fe2+ + SufBCD with bound [2Fe-2S] cluster + 2 SufSE with bound sulfur -> ADP + Phosphate + 7 H+ + FAD + 2 SufSE sulfur acceptor complex + SufBCD with two bound [2Fe-2S] clusters | cytosol | - | lp_1468 or (lp_1468 and lp_1470) or (lp_1468 and lp_1472) or (lp_1468 and lp_1470 and lp_1472) | -
R_S4FE4SR: SUF [4Fe-4S] Reduction | 2 H+ + FADH2 + SufBCD with two bound [2Fe-2S] clusters -> FAD + SufBCD with bound [4Fe-4S] cluster | cytosol | - | lp_1468 or (lp_1468 and lp_1472) | -
R_S4FE4ST: SUF [4Fe-4S] Transfer | 4 H+ + SufBCD with bound [4Fe-4S] cluster -> [4Fe-4S] iron-sulfur cluster + SufBCD scaffold complex | cytosol | - | lp_1468 and lp_1472 | -
R_SCYSDS: SUF Cysteine desulfuration | L-Cysteine + SufSE sulfur acceptor complex -> L-Alanine + SufSE with bound sulfur | cytosol | - | lp_1470 | -
R_S2FE2ST: SUF [2Fe-2S] Transfer | 4 H+ + SufBCD with bound [2Fe-2S] cluster -> [2Fe-2S] iron-sulfur cluster + SufBCD scaffold complex | cytosol | - | lp_1468 and lp_1472 | -
R_5DOAN: 5'-deoxyadenosine nuclosidase | H2O + 5'-Deoxyadenosine -> 5'-deoxyribose + Adenine | cytosol | - | lp_2181 | -
R_I2FE2ST: ISC [2Fe-2S] Transfer | 4 H+ + IscU with bound [2Fe-2S] cluster -> [2Fe-2S] iron-sulfur cluster + IscU scaffold protein | cytosol | - | lp_1471 or (lp_1471 and lp_2180) or (lp_1471 and lp_2326) | -
R_MPTAT: Molybdopterin adenylyltransferase | ATP + H+ + Molybdopterin -> Diphosphate + Adenylated molybdopterin | cytosol | 2.7.7.75 | lp_1495 | -
R_BMOCOS: Bis-molybdenum cofactor synthase | Molybdenum cofactor + Adenylated molybdopterin -> AMP + Bis-molybdenum cofactor + Cu2+ | cytosol | - | lp_1494 | -
R_BMOGDS1: Bis-molybdopterin guanine dinucleotide synthase (single GDP) | H+ + GTP + Bis-molybdenum cofactor -> Diphosphate + Bis-molybdopterin mono-guanine dinucleotide | cytosol | - | lp_1493 | -
R_BMOGDS2: Bis-molybdopterin guanine dinucleotide synthase | H+ + GTP + Bis-molybdopterin mono-guanine dinucleotide -> Diphosphate + Bis-molybdopterin guanine dinucleotide | cytosol | - | lp_1493 | -
R_MOCOS: Molybdenum cofactor synthase | 2 H+ + Adenylated molybdopterin + Molybdate -> H2O + AMP + Cu2+ + Molybdenum cofactor | cytosol | - | lp_1494 | -
R_DB4PS: 3,4-Dihydroxy-2-butanone-4-phosphate synthase | D-Ribulose 5-phosphate -> H+ + Formate + 3,4-dihydroxy-2-butanone 4-phosphate | cytosol | 4.1.99.12 | lp_1437 | -
R_RBFSa: Riboflavin synthase | 3,4-dihydroxy-2-butanone 4-phosphate + 4-(1-D-Ribitylamino)-5-aminouracil -> Phosphate + 2 H2O + 6,7-Dimethyl-8-(1-D-ribityl)lumazine | cytosol | 2.5.1.78 | lp_1438 or (lp_1436 and lp_1438) | -
R_RBFSb: Riboflavin synthase | 2 6,7-Dimethyl-8-(1-D-ribityl)lumazine -> Riboflavin + 4-(1-D-Ribitylamino)-5-aminouracil | cytosol | 2.5.1.9 | lp_1438 or (lp_1436 and lp_1438) | -
R_RBFK: Riboflavin kinase | ATP + Riboflavin -> ADP + H+ + FMN | cytosol | 2.7.1.26 | lp_2031 or lp_3078 | -
R_FMNAT: FMN adenylyltransferase | ATP + H+ + FMN -> Diphosphate + FAD | cytosol | 2.7.7.2 | lp_2031 | -
R_FMNRx: FMN reductase | H+ + NADH + FMN -> NAD+ + Reduced FMN | cytosol | 1.5.1.42 | lp_1350 or lp_3244 | -
R_FMNRx2: FMN reductase | H+ + NADPH + FMN -> NADP+ + Reduced FMN | cytosol | 1.5.1.39 | lp_1477 or lp_3244 | -
R_DHBSH: 2,3-dihydroxybenzoylserine hydrolase | H2O + 2,3-dihydroxybenzoylserine -> L-Serine + 2,3-Dihydroxybenzoate | cytosol | - | - | -
R_DHBSr: 2,3-dihydroxybenzoate adenylate synthase | ATP + 2,3-Dihydroxybenzoate -> Diphosphate + (2,3-Dihydroxybenzoyl)adenylate | cytosol | 2.7.7.58 | - | -
R_ENTCS_1: Enterochelin synthase | 3 (2,3-Dihydroxybenzoyl)adenylate + 3 L-seryl-AMP -> 6 H+ + 6 AMP + Enterochelin | cytosol | - | - | -
R_SERASr: (L-seryl)adenylate synthase | ATP + H+ + L-Serine <-> Diphosphate + L-seryl-AMP | cytosol | - | lp_0581 | -
R_FADRx2: FAD reductase | H+ + NADPH + FAD -> NADP+ + FADH2 | cytosol | 1.5.1.45 | lp_1477 | -
R_GTHOr: Glutathione oxidoreductase | H+ + NADPH + Oxidized glutathione <-> NADP+ + 2 Reduced glutathione | cytosol | 1.8.1.7 | lp_0369 or lp_1253 or lp_1822 or lp_3267 | -
R_GTPCI: GTP cyclohydrolase I | H2O + GTP -> H+ + Formate + 2-Amino-4-hydroxy-6-(erythro-1,2,3-trihydroxypropyl)dihydropteridine triphosphate | cytosol | 3.5.4.16 | lp_3297 | -
R_DNTPPA: Dihydroneopterin triphosphate pyrophosphatase | H2O + 2-Amino-4-hydroxy-6-(erythro-1,2,3-trihydroxypropyl)dihydropteridine triphosphate -> H+ + Diphosphate + Dihydroneopterin monophosphate | cytosol | 3.6.1.67 | lp_0452 or lp_1885 | -
R_DNMPPA: Dihydroneopterin monophosphate dephosphorylase | H2O + Dihydroneopterin monophosphate -> Phosphate + Dihydroneopterin | cytosol | 3.6.1.- | lp_1885 | -
R_DHNPA2r: Dihydroneopterin aldolase reversible | Dihydroneopterin <-> Glycolaldehyde + 6-hydroxymethyl dihydropterin | cytosol | 4.1.2.25 | lp_3539 | -
R_HPPK2: 6-hydroxymethyl-dihydropterin pyrophosphokinase | ATP + 6-hydroxymethyl dihydropterin -> H+ + AMP + 6-hydroxymethyl-dihydropterin pyrophosphate | cytosol | 2.7.6.3 | lp_3298 | -
R_GTPCII2: GTP cyclohydrolase II (25drapp) | 3 H2O + GTP -> 2 H+ + Diphosphate + Formate + 2,5-Diamino-6-(ribosylamino)-4-(3H)-pyrimidinone 5'-phosphate | cytosol | 3.5.4.25 | lp_1437 | -
R_DHPPDA2: Diaminohydroxyphosphoribosylaminopryrimidine deaminase (25drapp) | H2O + H+ + 2,5-Diamino-6-(ribosylamino)-4-(3H)-pyrimidinone 5'-phosphate -> Ammonium + 5-Amino-6-(5'-phosphoribosylamino)uracil | cytosol | 3.5.4.26 | - | -
R_APRAUR: 5-amino-6-(5-phosphoribosylamino)uracil reductase | H+ + NADPH + 5-Amino-6-(5'-phosphoribosylamino)uracil -> NADP+ + 5-Amino-6-(5'-phosphoribitylamino)uracil | cytosol | 1.1.1.193 | - | -
R_PMDPHT: Pyrimidine phosphatase | H2O + 5-Amino-6-(5'-phosphoribitylamino)uracil -> Phosphate + 4-(1-D-Ribitylamino)-5-aminouracil | cytosol | 3.1.3.- | - | -
R_GTPDPK: GTP diphosphokinase | ATP + GTP -> H+ + AMP + Guanosine 3'-diphosphate 5'-triphosphate | cytosol | 2.7.6.5 | lp_1987 or lp_2223 | -
R_GDPTPDP: Guanosine 3'-diphosphate 5'-triphosphate 3'-diphosphatase | H2O + Guanosine 3'-diphosphate 5'-triphosphate -> Diphosphate + GTP | cytosol | 3.1.7.2 | - | -
R_HETZK: Hydroxyethylthiazole kinase | ATP + 4-Methyl-5-(2-hydroxyethyl)-thiazole -> ADP + H+ + 4-Methyl-5-(2-phosphoethyl)-thiazole | cytosol | 2.7.1.50 | lp_0113 | -
R_TMPPP: Thiamine-phosphate diphosphorylase | H+ + 2-Methyl-4-amino-5-hydroxymethylpyrimidine diphosphate + 4-Methyl-5-(2-phosphoethyl)-thiazole -> Diphosphate + Thiamin monophosphate | cytosol | 2.5.1.3 | lp_0114 or lp_0115 | -
R_TMPK: Thiamine-phosphate kinase | ATP + Thiamin monophosphate -> ADP + Thiamine diphosphate | cytosol | 2.7.4.16 | - | -
R_TDP: Thiamin pyrophosphatase | H2O + Thiamine diphosphate -> Phosphate + H+ + Thiamin monophosphate | cytosol | 3.6.1.15 | lp_0864 | -
R_HMPK1: Hydroxymethylpyrimidine kinase (ATP) | ATP + 4-Amino-5-hydroxymethyl-2-methylpyrimidine -> ADP + H+ + 4-Amino-2-methyl-5-phosphomethylpyrimidine | cytosol | 2.7.1.49 | lp_0114 or lp_0863 | -
R_PMPK: Phosphomethylpyrimidine kinase | ATP + 4-Amino-2-methyl-5-phosphomethylpyrimidine -> ADP + 2-Methyl-4-amino-5-hydroxymethylpyrimidine diphosphate | cytosol | 2.7.4.7 | lp_0114 or lp_0863 | -
R_2MAHMP: 2-Methyl-4-amino-5-hydroxymethylpyrimidine diphosphatase | H2O + 2-Methyl-4-amino-5-hydroxymethylpyrimidine diphosphate -> Phosphate + H+ + 4-Amino-2-methyl-5-phosphomethylpyrimidine | cytosol | - | lp_0864 or lp_2601 or lp_2787 | -
R_MOHMT: 3-methyl-2-oxobutanoate hydroxymethyltransferase | H2O + 3-Methyl-2-oxobutanoate + 5,10-Methylenetetrahydrofolate -> 2-Dehydropantoate + 5,6,7,8-Tetrahydrofolate | cytosol | 2.1.2.11 | - | -
R_DPR: 2-dehydropantoate 2-reductase | H+ + NADPH + 2-Dehydropantoate -> NADP+ + (R)-Pantoate | cytosol | 1.1.1.169 | lp_2788 | -
R_NADDP: NAD diphosphatase | H2O + NAD+ -> 2 H+ + AMP + NMN | cytosol | 3.6.1.9 | lp_1145 or lp_3123 | -
R_NMNAT: Nicotinamide-nucleotide adenylyltransferase | ATP + H+ + NMN -> NAD+ + Diphosphate | cytosol | 2.7.7.18 | lp_1530 | -
R_NADK: NAD kinase | ATP + NAD+ -> ADP + H+ + NADP+ | cytosol | 2.7.1.23 | lp_2222 | -
R_NADN: NAD nucleosidase | H2O + NAD+ -> H+ + ADPribose + Nicotinamide | cytosol | 3.5.1.- | - | -
R_NNAM: Nicotinamidase | H2O + Nicotinamide -> Ammonium + Nicotinate | cytosol | 3.5.1.19 | lp_2612 | -
R_NADS1: NAD synthase (nh3) | ATP + Ammonium + Deamino-NAD+ -> H+ + NAD+ + AMP + Diphosphate | cytosol | 6.3.1.5 | lp_0109 or lp_0566 | -
R_NPHS: Naphthoate synthase | O-Succinylbenzoyl-CoA -> CoA + 1,4-Dihydroxy-2-naphthoate | cytosol | 4.1.3.36 | - | -
R_OCTNLL: Octanoate non-lipoylated apo domain ligase | ATP + H+ + Octanoate (n-C8:0) -> AMP + Diphosphate + Octanoate (protein bound) | cytosol | - | lp_2734 | -
R_RNMK: Ribosylnicotinamide kinase | ATP + N Ribosylnicotinamide C11H15N2O5 -> ADP + H+ + NMN | cytosol | 2.7.1.22 | lp_0973 | -
R_4HTHRK: 4-Hydroxy-L-threonine kinase | ATP + 4-Hydroxy-L-threonine -> ADP + H+ + O-Phospho-4-hydroxy-L-threonine | cytosol | 2.7.1 | - | -
R_4HTHRS: 4-Hydroxy-L-threonine synthase | H2O + O-Phospho-4-hydroxy-L-threonine -> Phosphate + 4-Hydroxy-L-threonine | cytosol | 4.2.3.1 | lp_2758 | -